Citric Acid Cycle in an organism or community that the file does not name
Subsystem of ST32125_grampos_2022gapclosed (jeremymchacon/comets_protocols), a genome-scale metabolic model of an organism or community that the file does not name. It holds 13 reactions and 24 genes.
The model file names no subsystems; reactions are grouped by the subsystem or pathway that their identifiers have in BiGG, VMH, KEGG or MetaCyc, so a group may be only a fragment of its pathway.

1. Oxoglutarate dehydrogenase (dihydrolipoamide S-succinyltransferase) (AKGDb), EC 2.3.1.61
   Coenzyme A + S Succinyldihydrolipoamide → Succinyl-CoA + Dihydrolipoamide  (cytosol)
   Genes: ST2767728922

2. Succinyl-CoA synthetase (ADP-forming) (SUCOAS), EC 6.2.1.5
   ATP + Coenzyme A + Succinate ⇌ ADP + Phosphate + Succinyl-CoA  (cytosol)
   Genes: G_ST2767726323 and ST2767726324

3. FRD, EC 1.3.5.1
   Flavin adenine dinucleotide reduced + Fumarate → Flavin adenine dinucleotide oxidized + Succinate  (cytosol)
   Genes: ST2767726546

4. Fumarate reductase (FRD2)
   Fumarate + Menaquinol 8 → Menaquinone 8 + Succinate  (cytosol)
   Genes: (G_ST2767726004 and ST2767726271 and ST2767726272 and ST2767726273) or (G_ST2767726005 and ST2767726271 and ST2767726272 and ST2767726273) or (G_ST2767726271 and ST2767726272 and ST2767726273 and ST2767726274)

5. Fumarate reductase (FRD3), EC 1.3.99.1
   2-Demethylmenaquinol 8 + Fumarate → 2-Demethylmenaquinone 8 + Succinate  (cytosol)
   Genes: (G_ST2767726004 and ST2767726271 and ST2767726272 and ST2767726273) or (G_ST2767726005 and ST2767726271 and ST2767726272 and ST2767726273) or (G_ST2767726271 and ST2767726272 and ST2767726273 and ST2767726274)

6. Fumarase (FUM), EC 4.2.1.2
   Fumarate + H2O ⇌ L-Malate  (cytosol)
   Genes: G_ST2767726080 or ST2767726081

7. Malate dehydrogenase (MDH), EC 1.1.1.37
   L-Malate + Nicotinamide adenine dinucleotide ⇌ H+ + Nicotinamide adenine dinucleotide - reduced + Oxaloacetate  (cytosol)
   Genes: G_ST2767723114 or ST2767726308

8. Citrate synthase (CS), EC 2.3.3.3
   Acetyl-CoA + H2O + Oxaloacetate → Citrate + Coenzyme A + H+  (cytosol)
   Genes: G_ST2767725119 or ST2767725120 or ST2767727627 or ST2767728299

9. Aconitase (ACONT), EC 4.2.1.3
   Citrate ⇌ Isocitrate  (cytosol)
   Genes: ST2767724958

10. Isocitrate dehydrogenase (NADP) (ICDHyr), EC 1.1.1.42
   Isocitrate + Nicotinamide adenine dinucleotide phosphate ⇌ 2-Oxoglutarate + CO2 + Nicotinamide adenine dinucleotide phosphate - reduced  (cytosol)
   Genes: ST2767724101

11. 2 oxoglutarate decarboxylase (OXGDC), EC 4.1.1.71
   2-Oxoglutarate + H+ → CO2 + Succinic semialdehyde  (cytosol)
   Genes: ST2767725804

12. Citrate lyase (CITL), EC 4.1.3.6
   Citrate → Acetate + Oxaloacetate  (cytosol)
   Genes: ST2767724551

13. Succinate dehydrogenase (SUCD1), EC 1.3.5.1
   Flavin adenine dinucleotide reduced + Fumarate → Flavin adenine dinucleotide oxidized + Succinate  (cytosol)
   Genes: G_ST2767730699 or (G_ST2767726004 and ST2767726271 and ST2767726272 and ST2767726273) or (G_ST2767726005 and ST2767726271 and ST2767726272 and ST2767726273) or (G_ST2767726271 and ST2767726272 and ST2767726273 and ST2767726274)

Genes: ST2767724958, ST2767728922, ST2767724551, G_ST2767725119, ST2767725120, ST2767727627, ST2767728299, ST2767726546, G_ST2767726004, ST2767726271, ST2767726272, ST2767726273, G_ST2767726005, G_ST2767726271, ST2767726274, G_ST2767726080, ST2767726081, ST2767724101, G_ST2767723114, ST2767726308, ST2767725804, G_ST2767730699, G_ST2767726323, ST2767726324